Pentose phosphate pathway in Treponema denticola ATCC 35404
Subsystem of AGORA2 Treponema denticola ATCC 35404, a genome-scale metabolic model of Treponema denticola ATCC 35404, version 2.01. It holds 11 reactions and 7 genes.

- D-Arabinose <-> D-ribulose in the cytosol. arabinose isomerase (EC 5.3.1.3), no gene assigned.
- ATP + D-ribulose <-> ADP + H+ + D-ribulose 5-phosphate(2-) in the cytosol. D-ribulokinase (reversible) (EC 2.7.1.16, 2.7.1.47), no gene assigned.
- D-ribulose 5-phosphate(2-) <-> D-xylulose 5-phosphate(2-) in the cytosol. Ribulose 5-Phosphate 3-Epimerase (EC 5.1.3.1), encoded by HMPREF9721_RS06295.
- alpha-D-Ribose 5-phosphate + D-xylulose 5-phosphate(2-) <-> Glyceraldehyde 3-phosphate + Sedoheptulose 7-phosphate in the cytosol. Transketolase (EC 2.2.1.1), encoded by HMPREF9721_RS00535.
- 2-deoxy-D-ribose 5-phosphate(2-) <-> Acetaldehyde + Glyceraldehyde 3-phosphate in the cytosol. 2-Deoxy-D-ribose-5-phosphate acetaldehyde-lyase (EC 4.1.2.4), encoded by HMPREF9721_RS09385.
- Glyceraldehyde 3-phosphate + Sedoheptulose 7-phosphate <-> D-Erythrose 4-phosphate + D-Fructose 6-phosphate in the cytosol. Transaldolase (EC 2.2.1.2), no gene assigned.
- Sedoheptulose 1,7-bisphosphate <-> Dihydroxyacetone phosphate + D-Erythrose 4-phosphate in the cytosol. Sedoheptulose 1,7-bisphosphate D-glyceraldehyde-3-phosphate-lyase (EC 4.1.2.13), encoded by HMPREF9721_RS08840.
- D-Erythrose 4-phosphate + D-xylulose 5-phosphate(2-) <-> D-Fructose 6-phosphate + Glyceraldehyde 3-phosphate in the cytosol. Transketolase (EC 2.2.1.1), encoded by HMPREF9721_RS00535.
- alpha-D-Ribose 5-phosphate <-> D-ribulose 5-phosphate(2-) in the cytosol. Ribose-5-Phosphate Isomerase (EC 5.3.1.6), encoded by HMPREF9721_RS02135 or HMPREF9721_RS08900.
- alpha-D-Ribose 1-phosphate <-> alpha-D-Ribose 5-phosphate in the cytosol. Phosphopentomutase (EC 5.4.2.-, 5.4.2.2, 5.4.2.7), no gene assigned.
- ATP + alpha-D-Ribose 5-phosphate <-> AMP + H+ + 5-Phospho-alpha-D-ribose 1-diphosphate in the cytosol. Phosphoribosylpyrophosphate Synthetase (EC 2.7.6.1), encoded by HMPREF9721_RS06885.

Genes: HMPREF9721_RS09385, HMPREF9721_RS08840, HMPREF9721_RS06885, HMPREF9721_RS06295, HMPREF9721_RS02135, HMPREF9721_RS08900, HMPREF9721_RS00535